Pentose phosphate pathway - Arthrobacter sp. U41
KEGG pathway aru00030
Organism: Arthrobacter sp. U41 (Prokaryotes > Bacteria > Actinomycetota > Arthrobacter)
Projected from a reference pathway through KEGG orthologs, so not all of it need apply to this organism.
Class: Metabolism > Carbohydrate metabolism

## Pentose phosphate pathway (Pentose phosphate cycle) (module M00004, complete in this genome)
Step 1: beta-D-Glucose 6-phosphate => D-Glucono-1,5-lactone 6-phosphate. beta-D-Glucose 6-phosphate + NADP+ <=> D-Glucono-1,5-lactone 6-phosphate + NADPH + H+ (R02736, EC 1.1.1.363, 1.1.1.49). Catalysed by glucose-6-phosphate 1-dehydrogenase: ASPU41_06015, ASPU41_15520, ASPU41_18280. Alternatively: beta-D-Glucose 6-phosphate + NAD+ <=> D-Glucono-1,5-lactone 6-phosphate + NADH + H+ (R10907, EC 1.1.1.363). Catalysed by glucose-6-phosphate 1-dehydrogenase: ASPU41_06015, ASPU41_15520, ASPU41_18280.
Step 2: D-Glucono-1,5-lactone 6-phosphate => 6-Phospho-D-gluconate. D-Glucono-1,5-lactone 6-phosphate + H2O <=> 6-Phospho-D-gluconate (R02035, EC 3.1.1.31). Catalysed by 6-phosphogluconolactonase: ASPU41_15510.
Step 3: 6-Phospho-D-gluconate => D-Ribulose 5-phosphate. 6-Phospho-D-gluconate + NADP+ <=> D-Ribulose 5-phosphate + CO2 + NADPH + H+ (R01528, EC 1.1.1.44). Catalysed by 6-phosphogluconate dehydrogenase: ASPU41_05705, ASPU41_06175, ASPU41_17955. Alternatively: 6-Phospho-D-gluconate + NAD+ <=> D-Ribulose 5-phosphate + CO2 + NADH + H+ (R10221, EC 1.1.1.343). Catalysed by 6-phosphogluconate dehydrogenase: ASPU41_05705, ASPU41_06175, ASPU41_17955.
Step 4: D-Ribulose 5-phosphate <=> D-Xylulose 5-phosphate (R01529, EC 5.1.3.1). Catalysed by ribulose-phosphate 3-epimerase: ASPU41_06100, ASPU41_13695.
Step 5: From the product of step 3: D-Ribulose 5-phosphate <=> D-Ribose 5-phosphate. D-Ribose 5-phosphate <=> D-Ribulose 5-phosphate (R01056, EC 5.3.1.6). Catalysed by ribose 5-phosphate isomerase B: ASPU41_04770, ASPU41_06105, ASPU41_17765.
Step 6: D-Ribose 5-phosphate + D-Xylulose 5-phosphate <=> Sedoheptulose 7-phosphate + D-Glyceraldehyde 3-phosphate. Sedoheptulose 7-phosphate + D-Glyceraldehyde 3-phosphate <=> D-Ribose 5-phosphate + D-Xylulose 5-phosphate (R01641, EC 2.2.1.1). Catalysed by transketolase: ASPU41_04795, ASPU41_04800, ASPU41_06090, ASPU41_15535.
Step 7: Sedoheptulose 7-phosphate + D-Glyceraldehyde 3-phosphate <=> D-Erythrose 4-phosphate + D-Fructose 6-phosphate (R08575, EC 2.2.1.2). Catalysed by transaldolase: ASPU41_06095, ASPU41_15530.
Step 8: D-Erythrose 4-phosphate + D-Xylulose 5-phosphate <=> D-Fructose 6-phosphate + D-Glyceraldehyde 3-phosphate. D-Fructose 6-phosphate + D-Glyceraldehyde 3-phosphate <=> D-Erythrose 4-phosphate + D-Xylulose 5-phosphate (R01067, EC 2.2.1.1). Catalysed by transketolase: ASPU41_04795, ASPU41_04800, ASPU41_06090, ASPU41_15535.
Step 9: D-Fructose 6-phosphate <=> alpha-D-Glucose 6-phosphate. alpha-D-Glucose 6-phosphate <=> D-Fructose 6-phosphate (R13199, EC 5.3.1.9). Catalysed by glucose-6-phosphate isomerase: ASPU41_15525.
Step 10: alpha-D-Glucose 6-phosphate <=> beta-D-Glucose 6-phosphate (R02739, EC 5.3.1.9). Catalysed by glucose-6-phosphate isomerase: ASPU41_15525.

## Formaldehyde assimilation, ribulose monophosphate pathway (module M00345, complete in this genome)
Step 1: D-Ribulose 5-phosphate + Formaldehyde <=> D-arabino-Hex-3-ulose 6-phosphate (R05338, EC 4.1.2.43). Catalysed by 3-hexulose-6-phosphate synthase: ASPU41_06005.
Step 2: D-arabino-Hex-3-ulose 6-phosphate <=> D-Fructose 6-phosphate (R05339, EC 5.3.1.27). Catalysed by 6-phospho-3-hexuloisomerase: ASPU41_06000.
Step 3: D-Fructose 6-phosphate => D-Fructose 1,6-bisphosphate. ATP + D-Fructose 6-phosphate <=> ADP + D-Fructose 1,6-bisphosphate (R00756, EC 2.7.1.11). Catalysed by 6-phosphofructokinase 2: ASPU41_17880; ATP-dependent phosphofructokinase / diphosphate-dependent phosphofructokinase: ASPU41_00990.
Step 4: D-Fructose 1,6-bisphosphate <=> D-Glyceraldehyde 3-phosphate. D-Fructose 1,6-bisphosphate <=> Glycerone phosphate + D-Glyceraldehyde 3-phosphate (R01068, EC 4.1.2.13). Catalysed by fructose-bisphosphate aldolase, class II: ASPU41_06110, ASPU41_08260.

## Further reactions
* 2-Dehydro-3-deoxy-6-phospho-D-gluconate <=> D-Glyceraldehyde 3-phosphate + Pyruvate (R05605, EC 4.1.2.14). Catalysed by 2-dehydro-3-deoxyphosphogluconate aldolase / (4S)-4-hydroxy-2-oxoglutarate aldolase: ASPU41_02885, ASPU41_04150.
* D-Ribose 5-phosphate <=> 5-Phospho-alpha-D-ribose 1-diphosphate. ATP + D-Ribose 5-phosphate <=> AMP + 5-Phospho-alpha-D-ribose 1-diphosphate (R01049, EC 2.7.6.1). Catalysed by ribose-phosphate pyrophosphokinase: ASPU41_11395.
* 2-Dehydro-3-deoxy-D-gluconate => 2-Dehydro-3-deoxy-6-phospho-D-gluconate. ATP + 2-Dehydro-3-deoxy-D-gluconate <=> ADP + 2-Dehydro-3-deoxy-6-phospho-D-gluconate (R01541, EC 2.7.1.45). Catalysed by 2-dehydro-3-deoxygluconokinase: ASPU41_02880, ASPU41_04155.
* D-Xylulose 5-phosphate => D-Glyceraldehyde 3-phosphate. D-Xylulose 5-phosphate + Orthophosphate <=> Acetyl phosphate + D-Glyceraldehyde 3-phosphate + H2O (R01621, EC 4.1.2.9). Catalysed by xylulose-5-phosphate/fructose-6-phosphate phosphoketolase: ASPU41_06810, ASPU41_16445.
* D-Fructose 6-phosphate <=> D-Fructose 1,6-bisphosphate. Diphosphate + D-Fructose 6-phosphate <=> Orthophosphate + D-Fructose 1,6-bisphosphate (R00764, EC 2.7.1.90). Catalysed by ATP-dependent phosphofructokinase / diphosphate-dependent phosphofructokinase: ASPU41_00990.
* D-Fructose 1,6-bisphosphate => D-Fructose 6-phosphate. D-Fructose 1,6-bisphosphate + H2O <=> D-Fructose 6-phosphate + Orthophosphate (R00762, EC 3.1.3.11). Catalysed by fructose-1,6-bisphosphatase II: ASPU41_11230.
* alpha-D-Glucose 6-phosphate <=> beta-D-Fructose 6-phosphate (R02740, EC 5.3.1.9). Catalysed by glucose-6-phosphate isomerase: ASPU41_15525.
* D-Gluconic acid => 6-Phospho-D-gluconate. ATP + D-Gluconic acid <=> ADP + 6-Phospho-D-gluconate (R01737, EC 2.7.1.12). Catalysed by gluconokinase: ASPU41_19635.
* alpha-D-Ribose 1-phosphate <=> D-Ribose 5-phosphate (R01057, EC 5.4.2.2). Catalysed by phosphoglucomutase: ASPU41_06750.
* 2-Deoxy-D-ribose 5-phosphate <=> D-Glyceraldehyde 3-phosphate. 2-Deoxy-D-ribose 5-phosphate <=> D-Glyceraldehyde 3-phosphate + Acetaldehyde (R01066, EC 4.1.2.4). Catalysed by deoxyribose-phosphate aldolase: ASPU41_11470.

## Modules complete in this genome
* Formaldehyde assimilation, ribulose monophosphate pathway (M00345)
* Pentose phosphate pathway (Pentose phosphate cycle) (M00004)
* PRPP biosynthesis, ribose-5P => PRPP (M00005)
* Pentose phosphate pathway, oxidative phase, glucose-6P => ribulose-5P (M00006)
* Pentose phosphate pathway, non-oxidative phase, fructose-6P => ribose-5P (M00007)
